AGORA2 Staphylococcus aureus subsp aureus 112808A: Drug metabolism
Organism: Staphylococcus aureus subsp aureus 112808A
4 reactions and 3 genes.

1. 5-aminosalicylic acid acetylation (AC5ASAe)
   5-Aminosalicylic Acid (Mesalamine) [extracellular space] + Acetyl-CoA [cytosol] -> N-Acetyl-5-Aminosalicylic Acid [extracellular space] + CoA [cytosol]
   Genes: 1137132.3.1055_49.peg

2. Glycerone Phosphate Phosphohydrolase (Fostamatinib) (ALKP_R788e)
   O2 [extracellular space] + R788 (Fostamatinib) [extracellular space] -> CO2 [extracellular space] + H+ [cytosol] + phosphate [cytosol] + R406 [extracellular space]
   Genes: 1137132.3.761.peg

3. Cytidine Deaminase (Gemcitabine) (DFDCYTDD)
   Gemcitabine + H2O + H+ -> 2,2-Difluorodeoxyuridine + Ammonium  (cytosol)
   Genes: 1137132.3.1200.peg

4. 5-aminosalicylic acid acetylation (ISNZDAe)
   Acetyl-CoA [cytosol] + Isoniazid [extracellular space] <-> N-Acetylisoniazid [extracellular space] + CoA [cytosol]
   Genes: 1137132.3.1055_49.peg

Genes: 1137132.3.1055_49.peg, 1137132.3.761.peg, 1137132.3.1200.peg